Organism: Homo sapiens
Category: Metabolic

Reactions:
1. NADH + Dihydroxyacetone phosphate + Hydrogen Ion => NAD + Glycerol 3-phosphate; enzyme: Glycerol-3-phosphate dehydrogenase [NAD(+)], cytoplasmic (GPD1)
2. Isoheneicosanoyl-CoA + Glycerol 3-phosphate => Coenzyme A + LPA(i-21:0/0:0); enzyme: Glycerol-3-phosphate acyltransferase 1, mitochondrial (GPAM)
3. Anteisopentadecanoyl-CoA + LPA(i-21:0/0:0) => Coenzyme A + PA(i-21:0/a-15:0); enzyme: 1-acyl-sn-glycerol-3-phosphate acyltransferase alpha (AGPAT1)
4. Water + PA(i-21:0/a-15:0) => DG(i-21:0/a-15:0/0:0) + Phosphate; enzyme: Phosphatidate phosphatase LPIN1 (LPIN1)
5. DG(i-21:0/a-15:0/0:0) + Tetradecanoyl-CoA => Coenzyme A + TG(i-21:0/a-15:0/14:0); enzyme: Diacylglycerol O-acyltransferase 1 (DGAT1)

Linked pathways:
Glycolysis via Dihydroxyacetone phosphate

Proteins:
Glycerol-3-phosphate acyltransferase 1, mitochondrial (GPAM, Q9HCL2); Glycerol-3-phosphate dehydrogenase [NAD(+)], cytoplasmic (GPD1, P21695); 1-acyl-sn-glycerol-3-phosphate acyltransferase alpha (AGPAT1, Q99943); Diacylglycerol O-acyltransferase 1 (DGAT1, O75907); Phosphatidate phosphatase LPIN1 (LPIN1, Q14693)

Metabolites:
Anteisopentadecanoyl-CoA; Coenzyme A; DG(i-21:0/a-15:0/0:0); Dihydroxyacetone phosphate; Glycerol 3-phosphate; Hydrogen Ion; Isoheneicosanoyl-CoA; LPA(i-21:0/0:0); NAD; NADH; PA(i-21:0/a-15:0); Phosphate; TG(i-21:0/a-15:0/14:0); Tetradecanoyl-CoA; Water

Description:
A triglyceride (TG, triacylglycerol, TAG, or triacylglyceride) is an ester derived from glycerol and three fatty acids. Triglycerides are the main constituents of body fat in humans and other animals, as well as vegetable fat. They are also present in the blood to enable the bidirectional transference of adipose fat and blood glucose from the liver, and are a major component of human skin oils. (Wikipedia) De novo biosynthesis of triglycerides is also known as the phosphatidic acid pathway, and it is mainly associated with the liver and adipose tissue. All membrane-localized enzymes are coloured dark green in the image. First, dihydroxyacetone phosphate (or glycerone phosphate) from glycolysis is used by the cytosolic enzyme glycerol-3-phosphate dehydrogenase [NAD(+)] to synthesize sn-glycerol 3-phosphate. Second, the mitochondrial outer membrane enzyme glycerol-3-phosphate acyltransferase esterifies an acyl-group to the sn-1 position of sn-glycerol 3-phosphate to form 1-acyl-sn-glycerol 3-phosphate (lysophosphatidic acid or LPA). The next three steps are localized to the endoplasmic reticulum membrane. The enzyme 1-acyl-sn-glycerol-3-phosphate acyltransferase converts LPA into phosphatidic acid (1,2-diacyl-sn-glycerol 3-phosphate) by esterifying an acyl-group to the sn-2 position of the glycerol backbone. Next, magnesium-dependent phosphatidate phosphatase catalyzes the conversion of phosphatidic acid into diacylglycerol. Last, the enzyme diacylglycerol O-acyltransferase synthesizes triacylglycerol from diacylglycerol and a fatty acyl-CoA.

References:
PMID 18238778, PMID 21873652, PMID 16214399, PMID 8944226, PMID 24549054, PMID 7772607, PMID 14702039, PMID 17974005

Pathway: De Novo Triacylglycerol Biosynthesis TG(i-21:0/a-15:0/14:0) (SMP0041117, PW042021)